One subsystem of EMBL GEMs Pseudomonas fluorescens F113, a genome-scale metabolic model of Pseudomonas fluorescens F113: 5 reactions and 10 genes.
The model file names no subsystems; reactions are grouped by the subsystem or pathway that their identifiers have in BiGG, VMH, KEGG or MetaCyc, so a group may be only a fragment of its pathway.

1. Glutamine synthetase, EC 6.3.1.2
   ATP + L-Glutamate + Ammonium -> ADP + L-Glutamine + H+ + Phosphate  (cytosol)
   Genes: glnA [WP_014336114_1] or WP_014338949.1 or WP_014340747.1

2. Glutaminase, EC 6.3.5.5
   L-Glutamine + H2O -> L-Glutamate + Ammonium  (cytosol)
   Genes: glsB [WP_014338647_1]

3. Glutamate Decarboxylase, EC 4.1.1.15
   L-Glutamate + H+ -> 4-Aminobutanoate + CO2  (cytosol)
   Genes: speA [WP_014336393_1]

4. Glutamate dehydrogenase  NAD, EC 1.4.1.4
   L-Glutamate + H2O + NAD+ -> 2-Oxoglutarate + H+ + NADH + Ammonium  (cytosol)
   Genes: WP_014339091.1

5. Glutamate synthase (NADPH), EC 1.4.1.13
   2-Oxoglutarate + L-Glutamine + H+ + NADPH -> 2 L-Glutamate + NADP+  (cytosol)
   Genes: (HU749_RS03140 [WP_003196992_1] and gltB [WP_014336171_1]) or (WP_014337855.1 and WP_014338951.1)

Subsystem: Glutamate metabolism